Degradation of aromatic compounds - Oryza glaberrima (African rice)
KEGG pathway ogl01220
Organism: Oryza glaberrima (African rice) (Eukaryotes > Plants > Monocots > Grass family)
Derived from the reference map by orthology, which does not show that the pathway is active here.
Only part of this genome's gene assignments is listed here.
Class: Pathway map

Reactions:
  trans-Cinnamate => 4-Coumarate. trans-Cinnamate + [Reduced NADPH---hemoprotein reductase] + Oxygen <=> 4-Coumarate + [Oxidized NADPH---hemoprotein reductase] + H2O (R02253, EC 1.14.14.91). Catalysed by trans-cinnamate 4-monooxygenase: 127759864, 127763525, 127763584, 127773908.
  6-Hydroxyhexanoic acid => Adipate semialdehyde. 6-Hydroxyhexanoic acid + NADP+ <=> Adipate semialdehyde + NADPH + H+ (R05231, EC 1.1.1.2). Catalysed by alcohol dehydrogenase (NADP+): 127756716, 127774251, 127776700, 127776708.
  1-Hydroxymethylnaphthalene => 1-Naphthaldehyde. 1-Hydroxymethylnaphthalene + NAD+ <=> 1-Naphthaldehyde + NADH + H+ (R06917, EC 1.1.1.1). Catalysed by S-(hydroxymethyl)glutathione dehydrogenase / alcohol dehydrogenase: 127764706, 127765442, 127768806, 127779440, 127779441.
  (2-Naphthyl)methanol => 2-Naphthaldehyde. (2-Naphthyl)methanol + NAD+ <=> 2-Naphthaldehyde + NADH + H+ (R06927, EC 1.1.1.1). Catalysed by S-(hydroxymethyl)glutathione dehydrogenase / alcohol dehydrogenase: 127764706, 127765442, 127768806, 127779440, 127779441.
  Cinnamoyl-CoA => p-Coumaroyl-CoA. Cinnamoyl-CoA + [Reduced NADPH---hemoprotein reductase] + Oxygen <=> p-Coumaroyl-CoA + [Oxidized NADPH---hemoprotein reductase] + H2O (R08815, EC 1.14.14.91). Catalysed by trans-cinnamate 4-monooxygenase: 127759864, 127763525, 127763584, 127773908.
